Cardiolipin Biosynthesis CL(10:0/15:1(11Z)/20:1(13Z)/25:0) (SMP0004207, PW005005)

Organism: Saccharomyces cerevisiae
Category: Metabolite Pathway / Metabolic

Summary
The biosynthesis of cardiolipin (CL) begins in the endoplasmic reticulum. Glycerone phosphate interacts with an NADPH resulting in the release of NADP and glycerol 3-phosphate. Glycerol 3-phosphate reacts with glycerol-3-phosphate O-acyltransferase resulting in the release of 1-acyl-sn-glycerol 3-phosphate (lysophosphatidic acid or LysoPA). The resulting compound reacts with an acyl-CoA via lysophosphatidate acyltransferase, resulting in the release of a phosphatidic acid (PA or 1,2-diacyl-sn-glycerol 3-phosphate). Phosphatidic acid is transported to the mitochondrial outer membrane. Once in, it gets transported into the mitochondrial inner membrane. The phosphatidic acid reacts with cytidine triphosphate through a phosphatidate cytidyltransferase resulting in the release of a CDP-diacylglycerol (CDP-DG). The resulting compound reacts with a glycerol 3-phosphate through a CDP-diacylglycerol-glycerol-3-phosphate 3-phosphatidyltransferase resulting in the release of cytidine monophosphate and phosphatidylglycerophosphate (PGP). PGP reacts with phosphatidylglycerophosphatase GEP4 resulting in the release of phosphatidylglycerol (PG). PG reacts with a CDP-DG through a cardiolipin synthase resulting in the release of CL and cytidine monophosphate. Cardiolipin remodelling begins with the removal of an acyl chain to form 1-monolysocardiolipin (1-MLCL) via the lipase Cld1p. This is followed by the enzyme Taz1p transferring an acyl chain from a phospholipid (e.g. phosphatidylcholine) to reform cardiolipin.

Proteins
Glycerol-3-phosphate O-acyltransferase 2 (GPT2, P36148); Glycerol-3-phosphate O-acyltransferase 1 (SCT1, P32784); acyl-CoA:lyso-phospholipid acyltransferase (ALE1, Q08548); Probable 1-acyl-sn-glycerol-3-phosphate acyltransferase (SLC1, P33333); Lipase 4 (TGL4, P36165); Lysophosphatidic acid:oleoyl-CoA acyltransferase 1 (LOA1, Q06508); Lipase 5 (TGL5, Q12043); CDP-diacylglycerol--glycerol-3-phosphate 3-phosphatidyltransferase (PGS1, P25578); Phosphatidate cytidylyltransferase, mitochondrial (TAM41, P53230); Phosphatidylglycerophosphatase GEP4, mitochondrial (GEP4, P38812); Protein UPS1, mitochondrial (UPS1, Q05776); Mitochondrial distribution and morphology protein 34 (MDM34, P53083); Phosphatidate cytidylyltransferase (CDS1, P38221); Mitochondrial distribution and morphology protein 35 (MDM35, O60200); Maintenance of mitochondrial morphology protein 1 (MMM1, P41800); Mitochondrial distribution and morphology protein 10 (MDM10, P18409); Mitochondrial distribution and morphology protein 12 (MDM12, Q92328); Cardiolipin synthase (CMP-forming) (CRD1, Q07560); lipase Cldp1 (CENPK1137D_3078, N1P9W4); transacylase Taz1p (CENPK1137D_1833, N1NWI7)

Metabolites
(2E)-Hexadecenoyl-CoA; 1-MLCL(0:0/16:0/16:0/16:0); 1-palmitoylglycerol 3-phosphate; 2-MLCL(16:0/16:0/16:0/0:0); CDP-DG(10:0/15:1(11Z)); CDP-DG(20:1(13Z)/25:0); CL(10:0/15:1(11Z)/20:1(13Z)/25:0); Coenzyme A; Cytidine monophosphate; Cytidine triphosphate; Glycerol 3-phosphate; Glycerone phosphate; Hydrogen Ion; NADP; NADPH; PA(10:0/15:1(11Z)); PG(16:0/16:0); PGP(16:0/16:0); Palmityl-CoA; Phosphate; Pyrophosphate; Water

Reactions and transport
1. Hydrogen Ion + Glycerone phosphate + NADPH => NADP + Glycerol 3-phosphate
2. (2E)-Hexadecenoyl-CoA + Glycerol 3-phosphate => Coenzyme A + 1-palmitoylglycerol 3-phosphate; enzyme: Glycerol-3-phosphate O-acyltransferase (GPT2, SCT1)
3. Palmityl-CoA + 1-palmitoylglycerol 3-phosphate => Coenzyme A + PA(10:0/15:1(11Z)); enzyme: oleoyl-CoA: lysophosphatidate acyltransferase (LOA1, ALE1, TGL4, SLC1, TGL5)
4. Transport: PA(10:0/15:1(11Z)) [Mitochondrial Outer Membrane] => PA(10:0/15:1(11Z)) [Inner Membrane]; transporter: Ups1/Mdm35p heterodimer (UPS1, MDM35)
5. Transport: PA(10:0/15:1(11Z)) [Endoplasmic Reticulum] => PA(10:0/15:1(11Z)) [Mitochondrial Outer Membrane]; transporter: ERMES COMPLEX (MMM1, MDM12, MDM10, MDM34)
6. Cytidine triphosphate + Hydrogen Ion + PA(10:0/15:1(11Z)) => Pyrophosphate + CDP-DG(10:0/15:1(11Z)); enzyme: Phosphatidate cytidylyltransferase (CDS1, TAM41); EC 2.7.7.41
7. Glycerol 3-phosphate + CDP-DG(10:0/15:1(11Z)) => Cytidine monophosphate + PGP(16:0/16:0) + Hydrogen Ion; enzyme: CDP-diacylglycerol--glycerol-3-phosphate 3-phosphatidyltransferase (PGS1); EC 2.7.8.5
8. Water + PGP(16:0/16:0) => PG(16:0/16:0) + Phosphate; enzyme: Phosphatidylglycerophosphatase GEP4, mitochondrial (GEP4); EC 3.1.3.27
9. CDP-DG(20:1(13Z)/25:0) + PG(16:0/16:0) => Cytidine monophosphate + Hydrogen Ion + CL(10:0/15:1(11Z)/20:1(13Z)/25:0); enzyme: Cardiolipin synthase (CMP-forming) (CRD1); EC 2.7.8.41
10. CL(10:0/15:1(11Z)/20:1(13Z)/25:0) => CL(10:0/15:1(11Z)/20:1(13Z)/25:0) (the change is not specified)
11. CL(10:0/15:1(11Z)/20:1(13Z)/25:0) => 1-MLCL(0:0/16:0/16:0/16:0); enzyme: lipase Cldp1 (CENPK1137D_3078)
12. 1-MLCL(0:0/16:0/16:0/16:0) => 2-MLCL(16:0/16:0/16:0/0:0)
13. 2-MLCL(16:0/16:0/16:0/0:0) => 2-MLCL(16:0/16:0/16:0/0:0) (the change is not specified)
14. 2-MLCL(16:0/16:0/16:0/0:0) => CL(10:0/15:1(11Z)/20:1(13Z)/25:0); enzyme: transacylase Taz1p (CENPK1137D_1833)

References
PMID 8196651, PMID 7961476, PMID 15210723, PMID 7476212, PMID 8789261, PMID 9169874, PMID 11544256, PMID 8196765, PMID 24374639, PMID 7608137, PMID 1332308, PMID 8972579, PMID 8203164